One subsystem of Path2Models BMID000000141458, a genome-scale metabolic model of Campylobacter jejuni subsp. doylei (strain ATCC BAA-1458 / RM4099 / 269.97): 38 reactions and 30 genes.
The model assigns no subsystems; reactions are grouped by the KEGG pathway of their KEGG reaction, so a group may be only a fragment of its pathway. Arrows are two-way because the pipeline did not curate directions.

- UDP + ADP <-> ATP + UMP(2-) in the intracellular. ATP:UMP phosphotransferase (EC 2.7.4.14, 2.7.4.22, 2.7.4.25, 2.7.4.4), encoded by JJD26997_0451.
- H2O + UMP(2-) <-> uridine + phosphate in the intracellular. Uridine 5'-monophosphate phosphohydrolase (EC 3.1.3.1, 3.1.3.2, 3.1.3.25, 3.1.3.31, 3.1.3.5, 3.1.4.16), encoded by JJD26997_1670.
- H(+) + orotidine 5'-phosphate(3-) <-> CO(2) + UMP(2-) in the intracellular. orotidine-5'-phosphate carboxy-lyase (UMP-forming) (EC 4.1.1.23), encoded by JJD26997_1577.
- H(+) + diphosphate(3-) + UMP(2-) <-> UTP (3-) + H2O in the intracellular. Uridine triphosphate pyrophosphohydrolase (EC 3.1.3.31, 3.1.4.1, 3.6.1.19, 3.6.1.23, 3.6.1.8, 3.6.1.9), encoded by JJD26997_0276.
- diphosphate(3-) + A 3'-phosphopolynucleotide <-> UTP (3-) + A 3'-phosphopolynucleotide in the intracellular. UTP:RNA uridylyltransferase (EC 2.7.7.48, 2.7.7.52, 2.7.7.6), encoded by JJD26997_0452 or JJD26997_1948.
- UDP + A 3'-phosphopolynucleotide <-> A 3'-phosphopolynucleotide + phosphate in the intracellular. polyribonucleotide:phosphate uridylyltransferase (EC 2.7.7.8), encoded by JJD26997_0472.
- A 3'-phosphopolynucleotide + CTP(3-) <-> diphosphate(3-) + A 3'-phosphopolynucleotide in the intracellular. CTP:RNA cytidylyltransferase (DNA-directed) (EC 2.7.7.48, 2.7.7.6), encoded by JJD26997_0452 or JJD26997_1948.
- CDP + A 3'-phosphopolynucleotide <-> A 3'-phosphopolynucleotide + phosphate in the intracellular. polyribonucleotide:phosphate cytidylyltransferase (EC 2.7.7.8), encoded by JJD26997_0472.
- orotate + 5-phosphoribosyl diphosphate <-> diphosphate(3-) + orotidine 5'-phosphate(3-) in the intracellular. Orotidine-5'-phosphate:diphosphate phospho-alpha-D-ribosyl-transferase (EC 2.4.2.10), encoded by JJD26997_0231.
- diphosphate(3-) + DNA <-> dCTP(3-) + DNA in the intracellular. Deoxycytidine triphosphate:DNA deoxynucleotidyltransferase (DNA-directed) (EC 2.7.7.7), encoded by JJD26997_0002 or JJD26997_0571 or JJD26997_1085 or JJD26997_1288 or JJD26997_1369 or JJD26997_1620.
- H(+) + ATP + dCDP <-> dCTP(3-) + ADP in the intracellular. ATP:dCDP phosphotransferase (EC 2.7.4.6), encoded by JJD26997_1626.
- H(+) + H2O + dCTP(3-) <-> NH4(+) + dUTP(3-) in the intracellular. dCTP aminohydrolase (EC 3.5.4.13, 3.5.4.14), encoded by JJD26997_0430.
- H(+) + ATP + dUDP <-> dUTP(3-) + ADP in the intracellular. ATP:dUDP phosphotransferase (EC 2.7.4.6), encoded by JJD26997_1626.
- H2O + dUTP(3-) <-> H(+) + diphosphate(3-) + dUMP in the intracellular. dUTP nucleotidohydrolase (EC 3.6.1.19, 3.6.1.23), encoded by JJD26997_0276.
- H(+) + (6R)-5,10-methylenetetrahydrofolate + dUMP + NADPH <-> dTMP + NADP(+) + (6S)-5,6,7,8-tetrahydrofolate in the intracellular. 5,10-methylenetetrahydrofolate,NADPH:dUMP C-methyltransferase (EC 2.1.1.148), encoded by JJD26997_0028.
- dTDP + ADP <-> dTMP + ATP in the intracellular. ATP:dTMP phosphotransferase (EC 2.7.4.12, 2.7.4.9), encoded by JJD26997_1246.
- H2O + dTMP <-> thymidine + phosphate in the intracellular. Thymidylate 5'-phosphohydrolase (EC 3.1.3.35, 3.1.3.5), encoded by JJD26997_1670.
- H(+) + dTMP + ADP <-> ATP + thymidine in the intracellular. ATP:thymidine 5'-phosphotransferase (EC 2.7.1.21), encoded by JJD26997_0856.
- H(+) + thioredoxin disulfide + NADPH <-> thioredoxin + NADP(+) in the intracellular. NADPH:oxidized-thioredoxin oxidoreductase (EC 1.6.4.5, 1.8.1.9), encoded by JJD26997_0161 or JJD26997_1372.
- thioredoxin + UDP <-> thioredoxin disulfide + H2O + dUDP in the intracellular. 2'-Deoxyuridine 5'-diphosphate:oxidized-thioredoxin 2'-oxidoreductase (EC 1.17.4.1), encoded by JJD26997_0026 or JJD26997_0229.
- dUDP + ADP <-> dUMP + ATP in the intracellular. ATP:dUMP phosphotransferase (EC 2.7.4.14, 2.7.4.22, 2.7.4.25, 2.7.4.4, 2.7.4.9, 2.7.4.-), encoded by JJD26997_1246.
- H(+) + dUMP + ADP <-> ATP + 2'-deoxyuridine in the intracellular. ATP:deoxyuridine 5'-phosphotransferase (EC 2.7.1.21, 2.7.1.76), encoded by JJD26997_0856.
- thioredoxin + CDP <-> thioredoxin disulfide + H2O + dCDP in the intracellular. 2'-Deoxycytidine diphosphate:oxidized-thioredoxin 2'-oxidoreductase (EC 1.17.4.1), encoded by JJD26997_0026 or JJD26997_0229.
- diphosphate(3-) + DNA <-> dTTP(3-) + DNA in the intracellular. deoxythymidine triphosphate:DNA deoxynucleotidyltransferase (DNA-directed) (EC 2.7.7.7), encoded by JJD26997_0002 or JJD26997_0571 or JJD26997_1085 or JJD26997_1288 or JJD26997_1369 or JJD26997_1620.
- H(+) + dTDP + ATP <-> dTTP(3-) + ADP in the intracellular. ATP:dTDP phosphotransferase (EC 2.7.4.6), encoded by JJD26997_1626.
- H(+) + H2O + CTP(3-) <-> UTP (3-) + NH4(+) in the intracellular. CTP aminohydrolase (EC 3.5.4.13), encoded by JJD26997_0430.
- 2 H(+) + CTP(3-) + ADP + phosphate <-> UTP (3-) + NH4(+) + ATP in the intracellular. UTP:ammonia ligase (ADP-forming) (EC 6.3.4.2), encoded by JJD26997_0029.
- H(+) + UDP + ATP <-> UTP (3-) + ADP in the intracellular. ATP:UDP phosphotransferase (EC 2.7.4.6), encoded by JJD26997_1626.
- 2 H(+) + CTP(3-) + ADP + L-glutamate + phosphate <-> UTP (3-) + H2O + ATP + L-glutamine zwitterion in the intracellular. UTP:L-glutamine amido-ligase (ADP-forming) (EC 6.3.4.2), encoded by JJD26997_0029.
- H2O + 2 ATP + L-glutamine zwitterion + bicarbonate <-> 2 H(+) + carbamoyl phosphate(2-) + 2 ADP + L-glutamate + phosphate in the intracellular. hydrogen-carbonate:L-glutamine amido-ligase (ADP-forming, carbamate-phosphorylating) (EC 6.3.5.5), encoded by JJD26997_1692 or JJD26997_1842.
- H(+) + N-carbamoyl-L-aspartate(2-) + phosphate <-> carbamoyl phosphate(2-) + L-aspartate(1-) in the intracellular. carbamoyl-phosphate:L-aspartate carbamoyltransferase (EC 2.1.3.2), encoded by JJD26997_0624.
- orotate + succinate(2-) <-> (S)-dihydroorotate + fumarate(2-) in the intracellular. (S)-dihydroorotate:fumarate oxidoreductase (EC 1.3.98.1), encoded by JJD26997_1206.
- H2O + (S)-dihydroorotate <-> H(+) + N-carbamoyl-L-aspartate(2-) in the intracellular. (S)-dihydroorotate amidohydrolase (EC 3.5.2.3), encoded by JJD26997_0534 or JJD26997_1722.
- orotate + a quinol <-> a quinone + (S)-dihydroorotate in the intracellular. (S)-dihydroorotate:quinone oxidoreductase (EC 1.3.5.2), encoded by JJD26997_1206.
- H(+) + NADH(2-) + orotate <-> (S)-dihydroorotate + NAD(+) in the intracellular. (S)-dihydroorotate:NAD+ oxidoreductase (EC 1.3.1.14, 1.3.3.2, 1.3.99.11), encoded by JJD26997_1206.
- H(+) + CDP + ATP <-> CTP(3-) + ADP in the intracellular. ATP:CDP phosphotransferase (EC 2.7.4.3, 2.7.4.6), encoded by JJD26997_1626.
- H2O + CMP <-> cytidine + phosphate in the intracellular. Cytidine-5'-monophosphate phosphohydrolase (EC 3.1.3.1, 3.1.3.2, 3.1.3.5), encoded by JJD26997_1670.
- H2O + dCMP(2-) <-> 2'-deoxycytidine + phosphate in the intracellular. 2'-Deoxycytidine 5'-monophosphate phosphohydrolase (EC 3.1.3.-, 3.1.3.5), encoded by JJD26997_1670.

Subsystem: Pyrimidine metabolism